Pathway: Carbon fixation pathways in prokaryotes - Lactiplantibacillus plantarum ST-III
KEGG pathway lps00720
Organism: Lactiplantibacillus plantarum ST-III (Prokaryotes > Bacteria > Bacilli > Lactiplantibacillus)
Genes are placed on KEGG's reference pathway by orthology. The organism may not use every step.
Class: Metabolism > Energy metabolism

Carbon fixation is an important pathway for autotrophs living in various environments. Plants and cyanobacteria fix CO2 as organic compounds using solar energy mainly by the reductive pentose phosphate cycle (also called Calvin cycle, Calvin-Benson cycle, or Calvin-Benson-Bassham cycle). There are, at least, five additional carbon fixation pathways known to exist in autotrophic bacteria and archaea, which differ in reducing compounds, energy source, and oxygen sensitivity of enzymes. (i) The reductive citric acid cycle (Arnon-Buchanan cycle) is found in microaerophiles and anaerobes, such as green sulfur bacteria. In one complete turn of this cycle, four molecules of CO2 are fixed by the enzymes that are sensitive to oxygen, resulting in the production of one molecule of oxaloacetate, which is itself an intermediate of the cycle. (ii) The reductive acetyl-CoA pathway (Wood-Ljungdahl pathway) is found in strictly anaerobic bacteria and archaea (Proteobacteria, Planctomycetes, Spirochaetes, and Euryarchaeota), some of which are methane-forming. A bifunctional enzyme, carbon monoxide dehydrogenase/acetyl-CoA synthase, catalyzes the reactions from CO2 to CO and from CO2 to a methyl group, and then to generate acetyl-CoA. (iii) The 3-hydroxypropionate bicycle is found in some green non-sulphur bacteria of the family Chloroflexaceae. In one complete turn of this bicycle, three molecules of bicarbonate are converted into one molecule of pyruvate. In addition, this bicycle provides the secondary benefit of useful intermediates for biosynthesis: acetyl-CoA, glyoxylate, and succinyl-CoA. (iv) The hydroxypropionate-hydroxybutyrate cycle is found in aerobic Crenarchaeota, Acidianus, Metallosphaera, and Sulfolobales. Some of the intermediates and the carboxylation reactions are the same as in the 3-hydroxypropionate bicycle. One complete turn of this cycle generates two molecules of acetyl-CoA, one of which is reutilized in the the cycle and the other is removed for cell material biosynthesis. (v) The dicarboxylate-hydroxybutyrate cycle was named after its intermediates: succinate (a kind of dicarboxylate) and hydroxybutyrate. This cycle has been found only in Ignicoccus hospitals, a strictly anaerobic hyperthermophilic archaea. Recent genome study suggests that this cycle may exist in Desulfurococcales (to which Ignicoccus belongs) and Thermoproteales (a taxon close to the origin of archaea). The first half of the cycle, from acetyl-CoA to succinate-CoA, corresponds to the reductive citric acid cycle and the latter half of the cycle, from succinate-CoA to two molecules of acetyl-CoA, corresponds to the hydroxypropionate-hydroxybutyrate cycle.

Phosphate acetyltransferase-acetate kinase pathway, acetyl-CoA => acetate (module M00579, complete in this genome):
Step 1: Acetyl-CoA <=> Acetyl phosphate. Acetyl-CoA + Orthophosphate <=> CoA + Acetyl phosphate (R00230, EC 2.3.1.8). Catalysed by phosphate acetyltransferase: eutD (LPST_C0630).
Step 2: Acetyl phosphate <=> Acetate. ATP + Acetate <=> ADP + Acetyl phosphate (R00315, EC 2.7.2.1). Catalysed by acetate kinase: ack1 (LPST_C0172), ack2 (LPST_C0255), ack3 (LPST_C1858).

Further reactions:
- Acetyl-CoA => Malonyl-CoA. ATP + Acetyl-CoA + HCO3- <=> ADP + Orthophosphate + Malonyl-CoA (R00742, EC 6.4.1.2). Catalysed by acetyl-CoA carboxylase, biotin carboxylase subunit: accC1 (LPST_C0493), accC2 (LPST_C1335); acetyl-CoA carboxylase carboxyl transferase subunit alpha: accA1 (LPST_C0495), accA2 (LPST_C1337); acetyl-CoA carboxylase carboxyl transferase subunit beta: accD1 (LPST_C0494), accD2 (LPST_C1336); acetyl-CoA carboxylase biotin carboxyl carrier protein: accB3 (LPST_C0305), accB1 (LPST_C0492), accB2 (LPST_C1333).
- Fumarate <=> (S)-Malate. (S)-Malate <=> Fumarate + H2O (R01082, EC 4.2.1.2). Catalysed by fumarate hydratase, class II: fumC (LPST_C0891).
- Pyruvate => Phosphoenolpyruvate. ATP + Pyruvate + H2O <=> AMP + Phosphoenolpyruvate + Orthophosphate (R00199, EC 2.7.9.2). Catalysed by pyruvate, water dikinase: pps (LPST_C1535).
- Pyruvate => Oxaloacetate. ATP + Pyruvate + HCO3- <=> ADP + Orthophosphate + Oxaloacetate (R00344, EC 6.4.1.1). Catalysed by pyruvate carboxylase: pycA (LPST_C1765).
- Formate + Tetrahydrofolate => 10-Formyltetrahydrofolate. Tetrahydrofolate + Formate + ATP <=> ADP + Orthophosphate + 10-Formyltetrahydrofolate (R00943, EC 6.3.4.3). Catalysed by formate--tetrahydrofolate ligase: fhs (LPST_C1422).
- 10-Formyltetrahydrofolate => 5,10-Methenyltetrahydrofolate. 5,10-Methenyltetrahydrofolate + H2O <=> 10-Formyltetrahydrofolate + H+ (R01655, EC 3.5.4.9). Catalysed by methylenetetrahydrofolate dehydrogenase (NADP+) / methenyltetrahydrofolate cyclohydrolase: folD (LPST_C1265).
- 5,10-Methenyltetrahydrofolate => 5,10-Methylenetetrahydrofolate. 5,10-Methylenetetrahydrofolate + NADP+ <=> 5,10-Methenyltetrahydrofolate + NADPH (R01220, EC 1.5.1.5). Catalysed by methylenetetrahydrofolate dehydrogenase (NADP+) / methenyltetrahydrofolate cyclohydrolase: folD.

Modules complete in this genome:
- Phosphate acetyltransferase-acetate kinase pathway, acetyl-CoA => acetate (M00579)
